De Novo Triacylglycerol Biosynthesis TG(22:0/14:0/18:3(6Z,9Z,12Z)) (PW135559)

Organism: Mus musculus
Category: Metabolic
Propagated by homology from PW020364

Summary:
A triglyceride (TG, triacylglycerol, TAG, or triacylglyceride) is an ester derived from glycerol and three fatty acids. Triglycerides are the main constituents of body fat in humans and other animals, as well as vegetable fat. They are also present in the blood to enable the bidirectional transference of adipose fat and blood glucose from the liver, and are a major component of human skin oils. (Wikipedia) De novo biosynthesis of triglycerides is also known as the phosphatidic acid pathway, and it is mainly associated with the liver and adipose tissue. All membrane-localized enzymes are coloured dark green in the image. First, dihydroxyacetone phosphate (or glycerone phosphate) from glycolysis is used by the cytosolic enzyme glycerol-3-phosphate dehydrogenase [NAD(+)] to synthesize sn-glycerol 3-phosphate. Second, the mitochondrial outer membrane enzyme glycerol-3-phosphate acyltransferase esterifies an acyl-group to the sn-1 position of sn-glycerol 3-phosphate to form 1-acyl-sn-glycerol 3-phosphate (lysophosphatidic acid or LPA). The next three steps are localized to the endoplasmic reticulum membrane. The enzyme 1-acyl-sn-glycerol-3-phosphate acyltransferase converts LPA into phosphatidic acid (1,2-diacyl-sn-glycerol 3-phosphate) by esterifying an acyl-group to the sn-2 position of the glycerol backbone. Next, magnesium-dependent phosphatidate phosphatase catalyzes the conversion of phosphatidic acid into diacylglycerol. Last, the enzyme diacylglycerol O-acyltransferase synthesizes triacylglycerol from diacylglycerol and a fatty acyl-CoA.

Reactions among these elements:
1. Dihydroxyacetone phosphate + NADH => Glycerol 3-phosphate + NAD; catalyst: Glycerol-3-phosphate dehydrogenase [NAD(+)], cytoplasmic (Gpd1)
2. Docosanoyl-CoA + Glycerol 3-phosphate => Coenzyme A + LysoPA(22:0/0:0); catalyst: Glycerol-3-phosphate acyltransferase (Gpam)
3. LysoPA(22:0/0:0) + Tetradecanoyl-CoA  => Coenzyme A + PA(22:0/14:0); catalyst: 1-Acyl-sn-glycerol-3-phosphate acyltransferase (Agpat2)
4. PA(22:0/14:0) + Water => DG(22:0/14:0/0:0) + Phosphate; catalyst: Phosphatidate phosphatase (Lpin1)
5. DG(22:0/14:0/0:0) + γ-Linolenoyl-CoA => TG(22:0/14:0/18:3(6Z,9Z,12Z)) + Coenzyme A; catalyst: Diacylglycerol O-acyltransferase

Proteins:
Glycerol-3-phosphate dehydrogenase [NAD(+)], cytoplasmic (Gpd1, P13707)

Metabolites:
Coenzyme A; DG(22:0/14:0/0:0); Dihydroxyacetone phosphate; Docosanoyl-CoA; Glycerol 3-phosphate; Hydrogen Ion; LysoPA(22:0/0:0); NAD; NADH; PA(22:0/14:0); Phosphate; Tetradecanoyl-CoA ; TG(22:0/14:0/18:3(6Z,9Z,12Z)); Water; γ-Linolenoyl-CoA